KBase model GCF_000972865.1: Thiamine metabolism
Organism: Pseudoxanthomonas suwonensis
5 reactions and 4 genes.
The model file names no subsystems; reactions are grouped by the subsystem or pathway that their identifiers have in BiGG, VMH, KEGG or MetaCyc, so a group may be only a fragment of its pathway.

- ATP + Toxopyrimidine <=> ADP + H+ + 4-Amino-5-phosphomethyl-2-methylpyrimidine in the cytosol. ATP:4-amino-5-hydroxymethyl-2-methylpyrimidine 5-phosphotransferase (EC 2.7.1.49), encoded by WQ53_RS13185. KEGG R03471.
- ATP + H+ + 4-Amino-5-phosphomethyl-2-methylpyrimidine <=> ADP + 4-Amino-2-methyl-5-diphosphomethylpyrimidine in the cytosol. ATP:4-amino-2-methyl-5-phosphomethylpyrimidine phosphotransferase (EC 2.7.4.7), encoded by WQ53_RS13185. KEGG R04509.
- 4-Methyl-5--2-phosphoethyl-thiazole + 4-Amino-2-methyl-5-diphosphomethylpyrimidine <=> PPi + Thiamine phosphate in the cytosol. 2-methyl-4-amino-5-hydroxymethylpyrimidine-diphosphate:4-methyl-5-(2-phosphoethyl)-thiazole 2-methyl-4-aminopyridine-5-methenyltransferase (EC 2.5.1.3), encoded by WQ53_RS04925. KEGG R03223.
- ATP + H+ + Thiamine phosphate <=> ADP + TPP in the cytosol. ATP:thiamin-phosphate phosphotransferase (EC 2.7.4.16), encoded by WQ53_RS11375. KEGG R00617.
- Pyruvate + H+ + Glyceraldehyde3-phosphate => CO2 + 1-deoxy-D-xylulose5-phosphate in the cytosol. 1-Deoxy-D-xylulose-5-phosphate pyruvate-lyase (carboxylating) (EC 2.2.1.7), encoded by WQ53_RS13710. KEGG R05636.

Genes: WQ53_RS04925, WQ53_RS13185, WQ53_RS13710, WQ53_RS11375